One subsystem of TRUNC_050 (petemeng/metagenomics-best-practices), a genome-scale metabolic model of an organism or community that the file does not name: 16 reactions and 6 genes.

- Phosphate + Acetyl-CoA <-> CoA + Acetylphosphate in the cytosol. acetyl-CoA:phosphate acetyltransferase (EC 2.3.1.8), encoded by TRUNC_050__k141_55353_42. KEGG R00230; MetaNetX MNXR103319.
- 2-Phospho-D-glycerate <-> H2O + Phosphoenolpyruvate in the cytosol. 2-phospho-D-glycerate hydro-lyase (phosphoenolpyruvate-forming) (EC 4.2.1.11), encoded by TRUNC_050__k141_16170_6. KEGG R00658; MetaNetX MNXR97932.
- H+ + ADP + Phosphoenolpyruvate -> Pyruvate + ATP in the cytosol. ATP:pyruvate 2-O-phosphotransferase (EC 2.7.1.40), encoded by TRUNC_050__k141_55353_15. KEGG R00200; MetaNetX MNXR103371.
- H+ + Phosphoenolpyruvate + GDP -> Pyruvate + GTP in the cytosol. GTP:pyruvate 2-O-phosphotransferase (EC 2.7.1.40), encoded by TRUNC_050__k141_55353_15. KEGG R00430; MetaNetX MNXR100460.
- H+ + Phosphoenolpyruvate + CDP -> Pyruvate + CTP in the cytosol. CTP:pyruvate 2-O-phosphotransferase (EC 2.7.1.40), encoded by TRUNC_050__k141_55353_15. KEGG R00572; MetaNetX MNXR103373.
- H+ + UDP + Phosphoenolpyruvate -> Pyruvate + UTP in the cytosol. UTP:pyruvate 2-O-phosphotransferase (EC 2.7.1.40), encoded by TRUNC_050__k141_55353_15. KEGG R00659; MetaNetX MNXR103372.
- H+ + Phosphoenolpyruvate + IDP -> Pyruvate + ITP in the cytosol. ITP:pyruvate 2-O-phosphotransferase (EC 2.7.1.40), encoded by TRUNC_050__k141_55353_15. KEGG R00724; MetaNetX MNXR103374.
- H+ + Phosphoenolpyruvate + dADP -> Pyruvate + dATP in the cytosol. dATP:pyruvate 2-O-phosphotransferase (EC 2.7.1.40), encoded by TRUNC_050__k141_55353_15. KEGG R01138; MetaNetX MNXR97145.
- H+ + Phosphoenolpyruvate + dGDP -> Pyruvate + dGTP in the cytosol. dGTP:pyruvate 2-O-phosphotransferase (EC 2.7.1.40), encoded by TRUNC_050__k141_55353_15. KEGG R01858; MetaNetX MNXR95613.
- H+ + Phosphoenolpyruvate + NDP -> Pyruvate + NTP in the cytosol. NTP:pyruvate O2-phosphotransferase (EC 2.7.1.40), encoded by TRUNC_050__k141_55353_15. KEGG R02320; MetaNetX MNXR107441.
- NADP + D-glucose-6-phosphate <-> H+ + NADPH + 6-phospho-D-glucono-1-5-lactone in the cytosol. D-glucose-6-phosphate:NADP+ 1-oxidoreductase (EC 1.1.1.49), encoded by TRUNC_050__k141_31077_2. KEGG R00835; MetaNetX MNXR99907.
- NADP + beta-D-Glucose 6-phosphate <-> H+ + NADPH + 6-phospho-D-glucono-1-5-lactone in the cytosol. beta-D-Glucose-6-phosphate:NADP+ 1-oxoreductase (EC 1.1.1.49), encoded by TRUNC_050__k141_31077_2. KEGG R02736; MetaNetX MNXR99903.
- NADP + 6-O-phosphonato-alpha-D-glucopyranose <-> H+ + NADPH + 6-phospho-D-glucono-1-5-lactone in the cytosol. D-glucose-6-phosphate:NADP+ 1-oxidoreductase (EC 1.1.1.49), encoded by TRUNC_050__k141_31077_2.
- Phosphate + NAD + Glyceraldehyde3-phosphate <-> H+ + NADH + 1,3-Bisphospho-D-glycerate in the cytosol. D-Glyceraldehyde-3-phosphate:NAD+ oxidoreductase(phosphorylating) (EC 1.2.1.12), encoded by TRUNC_050__k141_55353_13. KEGG R01061; MetaNetX MNXR100040.
- ATP + 3-Phosphoglycerate <-> ADP + 1,3-Bisphospho-D-glycerate in the cytosol. ATP:3-phospho-D-glycerate 1-phosphotransferase (EC 2.7.2.3), encoded by TRUNC_050__k141_55353_14. KEGG R01512; MetaNetX MNXR102538.
- 3-Phospho-D-erythronate <-> H2O + Phosphoenol-4-deoxy-3-tetrulosonate in the cytosol. 3-Phospho-D-erythronate hydro-lyase (EC 4.2.1.11), encoded by TRUNC_050__k141_16170_6. KEGG R04206; MetaNetX MNXR108733.

Subsystem: heterolactic fermentation